# De Novo Triacylglycerol Biosynthesis TG(22:0/i-22:0/8:0) (PW144164)

Organism: Mus musculus
Category: Metabolic
Propagated by homology from PW037682

## Summary
A triglyceride (TG, triacylglycerol, TAG, or triacylglyceride) is an ester derived from glycerol and three fatty acids. Triglycerides are the main constituents of body fat in humans and other animals, as well as vegetable fat. They are also present in the blood to enable the bidirectional transference of adipose fat and blood glucose from the liver, and are a major component of human skin oils. (Wikipedia) De novo biosynthesis of triglycerides is also known as the phosphatidic acid pathway, and it is mainly associated with the liver and adipose tissue. All membrane-localized enzymes are coloured dark green in the image. First, dihydroxyacetone phosphate (or glycerone phosphate) from glycolysis is used by the cytosolic enzyme glycerol-3-phosphate dehydrogenase [NAD(+)] to synthesize sn-glycerol 3-phosphate. Second, the mitochondrial outer membrane enzyme glycerol-3-phosphate acyltransferase esterifies an acyl-group to the sn-1 position of sn-glycerol 3-phosphate to form 1-acyl-sn-glycerol 3-phosphate (lysophosphatidic acid or LPA). The next three steps are localized to the endoplasmic reticulum membrane. The enzyme 1-acyl-sn-glycerol-3-phosphate acyltransferase converts LPA into phosphatidic acid (1,2-diacyl-sn-glycerol 3-phosphate) by esterifying an acyl-group to the sn-2 position of the glycerol backbone. Next, magnesium-dependent phosphatidate phosphatase catalyzes the conversion of phosphatidic acid into diacylglycerol. Last, the enzyme diacylglycerol O-acyltransferase synthesizes triacylglycerol from diacylglycerol and a fatty acyl-CoA.

## Reactions among these elements
1. Dihydroxyacetone phosphate + NADH => Glycerol 3-phosphate + NAD; enzyme: Glycerol-3-phosphate dehydrogenase [NAD(+)], cytoplasmic (Gpd1)
2. Docosanoyl-CoA + Glycerol 3-phosphate => Coenzyme A + LysoPA(22:0/0:0); enzyme: Glycerol-3-phosphate acyltransferase (Gpam)
3. LysoPA(22:0/0:0) + Isodocosanoyl-CoA => Coenzyme A + PA(22:0/i-22:0); enzyme: 1-Acyl-sn-glycerol-3-phosphate acyltransferase (Agpat2)
4. PA(22:0/i-22:0) + Water => DG(22:0/i-22:0/0:0) + Phosphate; enzyme: Phosphatidate phosphatase (Lpin1)
5. DG(22:0/i-22:0/0:0) + Octanoyl-CoA => TG(22:0/i-22:0/8:0) + Coenzyme A; enzyme: Diacylglycerol O-acyltransferase

## Proteins
Glycerol-3-phosphate dehydrogenase [NAD(+)], cytoplasmic (Gpd1, P13707); Glycerol-3-phosphate dehydrogenase [NAD(+)], cytoplasmic (Gpd1, Q5DTS5); Glycerol-3-phosphate acyltransferase; 1-acyl-sn-glycerol-3-phosphate acyltransferase

## Genes in the diagram
Gpam, Agpat1, Lpin1, Dgat1

## Metabolites
Coenzyme A; DG(22:0/i-22:0/0:0); Dihydroxyacetone phosphate; Docosanoyl-CoA; Glycerol 3-phosphate; Hydrogen Ion; Isodocosanoyl-CoA; LysoPA(22:0/0:0); NAD; NADH; Octanoyl-CoA; PA(22:0/i-22:0); Phosphate; TG(22:0/i-22:0/8:0); Water